A KEGG organism pathway
Organism: Prochlorococcus marinus subsp. pastoris CCMP1986 (Prokaryotes > Bacteria > Cyanobacteriota > Prochlorococcus)
Derived from the reference map by orthology, which does not show that the pathway is active here.

[Genes]
- cysE (PMM1638): Serine acetyltransferase [K00640; EC 2.3.1.30]

The pathway described above: Exopolysaccharide biosynthesis - Prochlorococcus marinus subsp. pastoris CCMP1986
KEGG pathway pmm00543
Class: Metabolism > Glycan biosynthesis and metabolism
